Model Exported from COBRA Toolbox (emilpaulitz/PCM): MetaCyc:L-glutamate biosynthesis V
Organism: an organism or community that the file does not name
3 reactions and 3 genes.

1. L-glutamate:ferredoxin oxidoreductase (transaminating) (R00021_EXP_1), EC 1.4.7.1
   alpha-Ketoglutarate, 2-Oxoglutarate + Glutamine + 2 H+, proton + 2 Reduced ferredoxin → 2 Glutamate + 2 Oxidized ferredoxin  (chloroplast)
   Genes: ATBay_0_2G40510

2. L-glutamate:ferredoxin oxidoreductase (transaminating) (R00021_EXP_2), EC 1.4.7.1
   alpha-Ketoglutarate, 2-Oxoglutarate + Glutamine + 2 H+, proton + 2 Reduced ferredoxin → 2 Glutamate + 2 Oxidized ferredoxin  (chloroplast)
   Genes: ATBay_0_5G13020

3. L-glutamate:ferredoxin oxidoreductase (transaminating) (R00021_EXP_3), EC 1.4.7.1
   alpha-Ketoglutarate, 2-Oxoglutarate + Glutamine + 2 H+, proton + 2 Reduced ferredoxin → 2 Glutamate + 2 Oxidized ferredoxin  (chloroplast)
   Genes: ATBay_0_5G52120

Genes: ATBay_0_2G40510, ATBay_0_5G13020, ATBay_0_5G52120